184870.0 (lanl/friendlyNets): Valine, leucine and isoleucine biosynthesis
Organism: Varibaculum cambriense
11 reactions and 8 genes.
The model file names no subsystems; reactions are grouped by the subsystem or pathway that their identifiers have in BiGG, VMH, KEGG or MetaCyc, so a group may be only a fragment of its pathway.

1. acetyl-CoA:3-methyl-2-oxobutanoate C-acetyltransferase (thioester-hydrolysing, carboxymethyl-forming) (rxn00902_c0), EC 2.3.3.13, 4.1.3.12
   H2O + Acetyl-CoA + 3-Methyl-2-oxobutanoate → 2-Isopropylmalate + CoA + H+  (cytosol)
   Genes: WP_101929093.1

2. 2-Isopropylmalate hydro-lyase (rxn02789_c0), EC 4.2.1.33
   2-Isopropylmalate ⇌ H2O + 2-Isopropylmaleate  (cytosol)
   Genes: WP_101929404.1 or (WP_101929404.1 and WP_101929378.1) or WP_101929378.1

3. 3-Isopropylmalate hydro-lyase (rxn02811_c0), EC 4.2.1.33
   3-Isopropylmalate ⇌ 2-Isopropylmaleate + H2O  (cytosol)
   Genes: WP_101929404.1 or (WP_101929404.1 and WP_101929378.1) or WP_101929378.1

4. (R)-2,3-Dihydroxy-3-methylpentanoate:NADP+ oxidoreductase (isomerizing) (rxn03435_c0), EC 1.1.1.86
   2,3-Dihydroxy-3-methylvalerate + NADP ⇌ (R)-3-Hydroxy-3-methyl-2-oxopentanoate + NADPH + H+  (cytosol)
   Genes: WP_101930395.1

5. 3-Isopropylmalate:NAD+ oxidoreductase (rxn03062_c0), EC 1.1.1.85
   NAD + 3-Isopropylmalate ⇌ 2-isopropyl-3-oxosuccinate + NADH + H+  (cytosol)
   Genes: WP_101930394.1

6. 2-Oxo-4-methyl-3-carboxypentanoate decarboxylation (rxn01208_c0)
   H+ + 2-isopropyl-3-oxosuccinate → CO2 + 4MOP  (cytosol)

7. (R)-2,3-Dihydroxy-3-methylpentanoate hydro-lyase (rxn03437_c0), EC 4.2.1.9
   2,3-Dihydroxy-3-methylvalerate → H2O + 3MOP  (cytosol)
   Genes: WP_101930393.1

8. (2R,3S)-3-methylmalate:NAD+ oxidoreductase (rxn00735_c0), EC 1.1.1.85
   NADH + CO2 + 2-Oxobutyrate ⇌ D-erythro-3-Methylmalate + NAD  (cytosol)
   Genes: WP_101930394.1

9. (R)-2,3-Dihydroxy-3-methylbutanoate:NADP+ oxidoreductase (isomerizing) (rxn03068_c0), EC 1.1.1.86
   NADP + 2,3-Dihydroxy-isovalerate ⇌ 2-Oxo-3-hydroxyisovalerate + NADPH + H+  (cytosol)
   Genes: WP_101930395.1

10. pyruvate:2-oxobutanoate acetaldehydetransferase (decarboxylating) (rxn08043_c0), EC 2.2.1.6
   Pyruvate + H+ + 2-Oxobutyrate → 2-Aceto-2-hydroxybutanoate + CO2  (cytosol)
   Genes: WP_101930397.1 or WP_101930396.1

11. (S)-2-Aceto-2-hydroxybutanoate:NADP+ oxidoreductase (isomerizing) (rxn03436_c0), EC 1.1.1.86, 5.4.99.3
   2-Aceto-2-hydroxybutanoate → (R)-3-Hydroxy-3-methyl-2-oxopentanoate  (cytosol)

Genes: WP_101929093.1, WP_101930395.1, WP_101929404.1, WP_101929378.1, WP_101930394.1, WP_101930393.1, WP_101930397.1, WP_101930396.1